Glutathione metabolism in Acinetobacter baumannii Ab44444
Subsystem of AGORA2 Acinetobacter baumannii Ab44444, a genome-scale metabolic model of Acinetobacter baumannii Ab44444, version 2.01. It holds 7 reactions and 11 genes.

- L-3-Cyanoalanine + L-glutamate + H+ <=> gamma-Glutamyl-beta-cyanoalanine + H2O in the cytosol. (5-Glutamyl)-peptide:amino-acid 5-glutamyltransferase (EC 2.3.2.2), encoded by W9M_RS10785.
- L-3-Cyanoalanine + L-glutamate + 2 H+ => gamma-Glutamyl-3-aminopropiononitrile + CO2 + H2O in the cytosol. (5-Glutamyl)-peptide:amino-acid 5-glutamyltransferase (EC 2.3.2.2), encoded by W9M_RS10785.
- L-cysteinylglycine + H2O => L-cysteine + Glycine in the cytosol. Alanyl Aminopeptidase (Cys-Gly) (EC 3.4.11.1, 3.4.11.2, 3.4.11.23, 3.4.13.-, 3.4.13.18), encoded by (W9M_RS13960 or W9M_RS11975) or W9M_RS20590 or (W9M_RS13170 or W9M_RS09285) or W9M_RS12245.
- ATP + L-cysteine + L-glutamate => ADP + gamma-L-Glutamyl-L-cysteine + H+ + phosphate in the cytosol. Gamma-Glutamylcysteine Synthetase (EC 6.3.2.2), encoded by W9M_RS04580.
- ATP + gamma-L-Glutamyl-L-cysteine + Glycine => ADP + Reduced glutathione + H+ + phosphate in the cytosol. Glutathione Synthetase (EC 6.3.2.3), encoded by W9M_RS04740.
- 2 Reduced glutathione + Hydrogen peroxide => Oxidized glutathione + 2 H2O in the cytosol. Glutathione Peroxidase (EC 1.11.1.9), encoded by W9M_RS21760 or W9M_RS16525.
- L-cysteinylglycine + L-glutamate => Reduced glutathione + H2O in the cytosol. Gamma-glutamyltransferase (EC 2.3.2.2), encoded by W9M_RS10785.